Lactobacillus odoratitofui DSM 19909 = JCM 15043 (Tjmoutinho/Lactobacillus): Valine, leucine and isoleucine degradation
Organism: Secundilactobacillus odoratitofui DSM 19909 = JCM 15043
5 reactions and 4 genes.
The model file names no subsystems; reactions are grouped by the subsystem or pathway that their identifiers have in BiGG, VMH, KEGG or MetaCyc, so a group may be only a fragment of its pathway.

1. (2S,3S)-3-hydroxy-2-methylbutanoyl-CoA:NAD+ oxidoreductase, EC 1.1.1.178, 1.1.1.35
   NAD + 2-methyl-3-hydroxy-butyryl-CoA <-> NADH + H+ + 2-Methylacetoacetyl-CoA  (cytosol)
   Genes: (1423776_._4_._peg_._2059 or 1423776_._4_._peg_._844) or (1423776_._4_._peg_._2059 or 1423776_._4_._peg_._844)

2. acetyl-CoA:propanoyl-CoA 2-C-acetyltransferase, EC 2.3.1.16, 2.3.1.9
   Acetyl-CoA + Propionyl-CoA <-> CoA + 2-Methylacetoacetyl-CoA  (cytosol)
   Genes: 1423776_._4_._peg_._2509

3. L-Isoleucine:2-oxoglutarate aminotransferase, EC 2.6.1.42
   2-Oxoglutarate + L-Isoleucine <-> L-Glutamate + 3MOP  (cytosol)
   Genes: 1423776_._4_._peg_._2313

4. L-Valine:2-oxoglutarate aminotransferase, EC 2.6.1.42, 2.6.1.6
   2-Oxoglutarate + L-Valine <-> L-Glutamate + 3-Methyl-2-oxobutanoate  (cytosol)
   Genes: 1423776_._4_._peg_._2313

5. L-Leucine:2-oxoglutarate aminotransferase, EC 2.6.1.42, 2.6.1.6, 2.6.1.67
   2-Oxoglutarate + L-Leucine <-> L-Glutamate + 4MOP  (cytosol)
   Genes: 1423776_._4_._peg_._2313